EMBL GEMs Blautia hansenii DSM 20583: Lysine biosynthesis
Organism: Blautia hansenii DSM 20583
3 reactions and 2 genes.
The model file names no subsystems; reactions are grouped by the subsystem or pathway that their identifiers have in BiGG, VMH, KEGG or MetaCyc, so a group may be only a fragment of its pathway.

reaction | equation | compartment | EC | gene rule | PMID
L-2,3,4,5-tetrahydrodipicolinate N2-acetyltransferase | Acetyl-CoA + H2O + 2,3,4,5-Tetrahydrodipicolinate => Coenzyme A + N-Acetyl-L-2-amino-6-oxopimelate | cytosol | 2.3.1.89 | CGC63_RS00575 | -
E N-acetyl-L,L-diaminopimelate aminotransferase | L-Glutamate + N-Acetyl-L-2-amino-6-oxopimelate <=> 2-Oxoglutarate + N6-Acetyl-LL-2,6-diaminoheptanedioate | cytosol | 2.6.1.- | CGC63_RS10815 | -
N-acetyl-L,L-diaminopimelate deacetylase | H2O + N6-Acetyl-LL-2,6-diaminoheptanedioate <=> LL-2,6-Diaminoheptanedioate + Acetate | cytosol | 3.5.1.47 | - | -